# Microbial metabolism in diverse environments - Sturnira hondurensis
KEGG pathway shon01120
Organism: Sturnira hondurensis (Eukaryotes > Animals > Mammals > Chiroptera)
Derived from the reference map by orthology, which does not show that the pathway is active here.
Class: Pathway map

Pentose phosphate pathway (Pentose phosphate cycle) (module M00004, complete in this genome):
(1) beta-D-Glucose 6-phosphate <=> D-Glucono-1,5-lactone 6-phosphate. beta-D-Glucose 6-phosphate + NADP+ <=> D-Glucono-1,5-lactone 6-phosphate + NADPH + H+ (R02736, EC 1.1.1.363, 1.1.1.49). Catalysed by glucose-6-phosphate 1-dehydrogenase: G6PD (118994323). Alternatively: beta-D-Glucose 6-phosphate + NAD+ <=> D-Glucono-1,5-lactone 6-phosphate + NADH + H+ (R10907, EC 1.1.1.363). Catalysed by glucose-6-phosphate 1-dehydrogenase: G6PD.
(2) D-Glucono-1,5-lactone 6-phosphate <=> 6-Phospho-D-gluconate. D-Glucono-1,5-lactone 6-phosphate + H2O <=> 6-Phospho-D-gluconate (R02035, EC 3.1.1.31). Catalysed by 6-phosphogluconolactonase: PGLS (118975120).
(3) 6-Phospho-D-gluconate <=> D-Ribulose 5-phosphate. 6-Phospho-D-gluconate + NADP+ <=> D-Ribulose 5-phosphate + CO2 + NADPH + H+ (R01528, EC 1.1.1.44). Catalysed by 6-phosphogluconate dehydrogenase: PGD (118986365). Alternatively: 6-Phospho-D-gluconate + NAD+ <=> D-Ribulose 5-phosphate + CO2 + NADH + H+ (R10221, EC 1.1.1.343). Catalysed by 6-phosphogluconate dehydrogenase: PGD.
(4) D-Ribulose 5-phosphate <=> D-Xylulose 5-phosphate (R01529, EC 5.1.3.1). Catalysed by ribulose-phosphate 3-epimerase: RPE (118984238).
(5) From the product of step 3: D-Ribulose 5-phosphate <=> D-Ribose 5-phosphate. D-Ribose 5-phosphate <=> D-Ribulose 5-phosphate (R01056, EC 5.3.1.6). Catalysed by ribose 5-phosphate isomerase A: RPIA (118994603).
(6) D-Ribose 5-phosphate + D-Xylulose 5-phosphate <=> Sedoheptulose 7-phosphate + D-Glyceraldehyde 3-phosphate. Sedoheptulose 7-phosphate + D-Glyceraldehyde 3-phosphate <=> D-Ribose 5-phosphate + D-Xylulose 5-phosphate (R01641, EC 2.2.1.1). Catalysed by transketolase: 118979504, 118982284, TKT (118983342), TKTL1 (118994281), TKTL2 (118995366).
(7) Sedoheptulose 7-phosphate + D-Glyceraldehyde 3-phosphate <=> D-Erythrose 4-phosphate + D-Fructose 6-phosphate (R08575, EC 2.2.1.2). Catalysed by transaldolase: TALDO1 (118982210).
(8) D-Erythrose 4-phosphate + D-Xylulose 5-phosphate <=> D-Fructose 6-phosphate + D-Glyceraldehyde 3-phosphate. D-Fructose 6-phosphate + D-Glyceraldehyde 3-phosphate <=> D-Erythrose 4-phosphate + D-Xylulose 5-phosphate (R01067, EC 2.2.1.1). Catalysed by transketolase: 118979504, 118982284, TKT, TKTL1, TKTL2.
(9) D-Fructose 6-phosphate <=> alpha-D-Glucose 6-phosphate. alpha-D-Glucose 6-phosphate <=> D-Fructose 6-phosphate (R13199, EC 5.3.1.9). Catalysed by glucose-6-phosphate isomerase: GPI (118976351).
(10) alpha-D-Glucose 6-phosphate <=> beta-D-Glucose 6-phosphate (R02739, EC 5.3.1.9). Catalysed by glucose-6-phosphate isomerase: GPI.

Reductive pentose phosphate cycle (Calvin cycle) (module M00165, partly present):
(1) CO2 + D-Ribulose 1,5-bisphosphate <=> 3-Phospho-D-glycerate. Reaction R00024. No gene is listed for this step.
(2) 3-Phospho-D-glycerate <=> 3-Phospho-D-glyceroyl phosphate. ATP + 3-Phospho-D-glycerate <=> ADP + 3-Phospho-D-glyceroyl phosphate (R01512, EC 2.7.2.3). Catalysed by phosphoglycerate kinase: PGK2 (118992627), PGK1 (118996747).
(3) 3-Phospho-D-glyceroyl phosphate <=> D-Glyceraldehyde 3-phosphate. D-Glyceraldehyde 3-phosphate + Orthophosphate + NAD+ <=> 3-Phospho-D-glyceroyl phosphate + NADH + H+ (R01061, EC 1.2.1.12). Catalysed by glyceraldehyde 3-phosphate dehydrogenase (phosphorylating): 118981038, 118984269, 118991724, 118992793, 118995593, 118999309, GAPDH (119002396).
(4) D-Glyceraldehyde 3-phosphate <=> Glycerone phosphate (R01015, EC 5.3.1.1). Catalysed by triosephosphate isomerase (TIM): TPI1 (119002212).
(5) D-Glyceraldehyde 3-phosphate + Glycerone phosphate <=> D-Fructose 1,6-bisphosphate. D-Fructose 1,6-bisphosphate <=> Glycerone phosphate + D-Glyceraldehyde 3-phosphate (R01068, EC 4.1.2.13). Catalysed by fructose-bisphosphate aldolase, class I: ALDOB (118979778), ALDOA (119000428), ALDOC (119003636).
(6) D-Fructose 1,6-bisphosphate <=> D-Fructose 6-phosphate. D-Fructose 1,6-bisphosphate + H2O <=> D-Fructose 6-phosphate + Orthophosphate (R00762, EC 3.1.3.11). Catalysed by fructose-1,6-bisphosphatase I: FBP1 (118993717), FBP2 (118993719).
(7) D-Fructose 6-phosphate + D-Glyceraldehyde 3-phosphate <=> D-Erythrose 4-phosphate + D-Xylulose 5-phosphate. Reaction R01067 (118979504, 118982284, TKT, TKTL1, TKTL2), as in step 8 of module M00004.
(8) D-Erythrose 4-phosphate + Glycerone phosphate <=> Sedoheptulose 1,7-bisphosphate. Sedoheptulose 1,7-bisphosphate <=> Glycerone phosphate + D-Erythrose 4-phosphate (R01829, EC 4.1.2.13). Catalysed by fructose-bisphosphate aldolase, class I: ALDOB, ALDOA, ALDOC.
(9) From the product of step 7: D-Erythrose 4-phosphate + D-Fructose 6-phosphate <=> Sedoheptulose 7-phosphate + D-Glyceraldehyde 3-phosphate. Reaction R08575 (TALDO1), as in step 7 of module M00004.
(10) From the product of step 8: Sedoheptulose 1,7-bisphosphate <=> Sedoheptulose 7-phosphate. Reaction R01845. No gene is listed for this step.
(11) Sedoheptulose 7-phosphate + D-Glyceraldehyde 3-phosphate <=> D-Ribose 5-phosphate + D-Xylulose 5-phosphate. Reaction R01641 (118979504, 118982284, TKT, TKTL1, TKTL2), as in step 6 of module M00004.
(12) D-Ribose 5-phosphate <=> D-Ribulose 5-phosphate. Reaction R01056 (RPIA), as in step 5 of module M00004.
(13) From the product of step 11: D-Xylulose 5-phosphate <=> D-Ribulose 5-phosphate. Reaction R01529 (RPE), as in step 4 of module M00004.
(14) D-Ribulose 5-phosphate <=> D-Ribulose 1,5-bisphosphate. Reaction R01523. No gene is listed for this step.

Further reactions:
  Acetyl-CoA <=> Malonyl-CoA. ATP + Acetyl-CoA + HCO3- <=> ADP + Orthophosphate + Malonyl-CoA (R00742, EC 6.4.1.2). Catalysed by acetyl-CoA carboxylase / biotin carboxylase 2: ACACB (118991210); acetyl-CoA carboxylase / biotin carboxylase 1: ACACA (119003755).
  3-Hydroxypropionyl-CoA <=> Propenoyl-CoA. 3-Hydroxypropionyl-CoA <=> Propenoyl-CoA + H2O (R03045, EC 4.2.1.17). Catalysed by enoyl-CoA hydratase: ECHS1 (118990590); enoyl-CoA hydratase / 3-hydroxyacyl-CoA dehydrogenase / 3,2-trans-enoyl-CoA isomerase: EHHADH (119004236); enoyl-CoA hydratase / long-chain 3-hydroxyacyl-CoA dehydrogenase: HADHA (119001366).
  Propanoyl-CoA <=> (S)-Methylmalonyl-CoA. ATP + Propanoyl-CoA + HCO3- <=> ADP + Orthophosphate + (S)-Methylmalonyl-CoA (R01859, EC 6.4.1.3). Catalysed by propionyl-CoA carboxylase alpha subunit: PCCA (119000696); propionyl-CoA carboxylase beta subunit: PCCB (118997543).
  (S)-Methylmalonyl-CoA <=> (R)-Methylmalonyl-CoA. (R)-Methylmalonyl-CoA <=> (S)-Methylmalonyl-CoA (R02765, EC 5.1.99.1). Catalysed by methylmalonyl-CoA/ethylmalonyl-CoA epimerase: MCEE (118992042).
  (R)-Methylmalonyl-CoA <=> Succinyl-CoA (R00833, EC 5.4.99.2). Catalysed by methylmalonyl-CoA mutase: MMUT (118992568).
  Succinate <=> Fumarate. Quinone + Succinate <=> Hydroquinone + Fumarate (R02164, EC 1.3.5.1). Catalysed by succinate dehydrogenase (ubiquinone) flavoprotein subunit: SDHA (118998640); succinate dehydrogenase (ubiquinone) iron-sulfur subunit: SDHB (118986297); succinate dehydrogenase (ubiquinone) cytochrome b560 subunit: SDHC (118979035); succinate dehydrogenase (ubiquinone) membrane anchor subunit: SDHD (119000533).
  Fumarate <=> (S)-Malate. (S)-Malate <=> Fumarate + H2O (R01082, EC 4.2.1.2). Catalysed by fumarate hydratase, class II: FH (119003173).
  Crotonoyl-CoA <=> (S)-3-Hydroxybutanoyl-CoA. (S)-3-Hydroxybutanoyl-CoA <=> Crotonoyl-CoA + H2O (R03026, EC 4.2.1.17). Catalysed by enoyl-CoA hydratase: ECHS1; enoyl-CoA hydratase / 3-hydroxyacyl-CoA dehydrogenase / 3,2-trans-enoyl-CoA isomerase: EHHADH; enoyl-CoA hydratase / long-chain 3-hydroxyacyl-CoA dehydrogenase: HADHA.
  (S)-3-Hydroxybutanoyl-CoA <=> Acetoacetyl-CoA. (S)-3-Hydroxybutanoyl-CoA + NAD+ <=> Acetoacetyl-CoA + NADH + H+ (R01975, EC 1.1.1.35). Catalysed by 3-hydroxyacyl-CoA dehydrogenase: HADH (118977123); enoyl-CoA hydratase / 3-hydroxyacyl-CoA dehydrogenase / 3,2-trans-enoyl-CoA isomerase: EHHADH.
  Acetoacetyl-CoA <=> Acetyl-CoA. 2 Acetyl-CoA <=> CoA + Acetoacetyl-CoA (R00238, EC 2.3.1.9). Catalysed by acetyl-CoA C-acetyltransferase: ACAT1 (118988244), ACAT2 (118995312).
  Pyruvate <=> Oxaloacetate. ATP + Pyruvate + HCO3- <=> ADP + Orthophosphate + Oxaloacetate (R00344, EC 6.4.1.1). Catalysed by pyruvate carboxylase: PC (118991797).
  Oxaloacetate <=> (S)-Malate. (S)-Malate + NAD+ <=> Oxaloacetate + NADH + H+ (R00342, EC 1.1.1.37). Catalysed by malate dehydrogenase: MDH1 (118988430); malate dehydrogenase: MDH2 (118992816).
  2-Oxoglutarate <=> Isocitrate. Isocitrate + NADP+ <=> 2-Oxoglutarate + CO2 + NADPH + H+ (R00267, EC 1.1.1.42). Catalysed by isocitrate dehydrogenase: IDH1 (118975742), IDH2 (118991961).
  Isocitrate <=> cis-Aconitate. Isocitrate <=> cis-Aconitate + H2O (R01900, EC 4.2.1.3). Catalysed by aconitate hydratase: ACO1 (118996985), ACO2 (119002222).
  cis-Aconitate <=> Citrate. Citrate <=> cis-Aconitate + H2O (R01325, EC 4.2.1.3). Catalysed by aconitate hydratase: ACO1, ACO2.
  Citrate <=> Acetyl-CoA. ATP + Citrate + CoA <=> ADP + Orthophosphate + Acetyl-CoA + Oxaloacetate (R00352, EC 2.3.3.8). Catalysed by ATP citrate (pro-S)-lyase: ACLY (118978158).
  (2S)-Ethylmalonyl-CoA <=> (2R)-Ethylmalonyl-CoA (R09979, EC 5.1.99.1). Catalysed by methylmalonyl-CoA/ethylmalonyl-CoA epimerase: MCEE.
  Oxaloacetate + Acetyl-CoA <=> Citrate. Citrate + CoA <=> Acetyl-CoA + H2O + Oxaloacetate (R00351, EC 2.3.3.1). Catalysed by citrate synthase: CS (118976005).
  Isocitrate <=> Oxalosuccinate. Isocitrate + NADP+ <=> Oxalosuccinate + NADPH + H+ (R01899, EC 1.1.1.42). Catalysed by isocitrate dehydrogenase: IDH1, IDH2.
  Oxalosuccinate <=> 2-Oxoglutarate. Oxalosuccinate <=> 2-Oxoglutarate + CO2 (R00268, EC 1.1.1.42). Catalysed by isocitrate dehydrogenase: IDH1, IDH2.
  2-Oxoglutarate <=> L-Glutamate. L-Glutamate + NADP+ + H2O <=> 2-Oxoglutarate + Ammonia + NADPH + H+ (R00248, EC 1.4.1.3). Catalysed by glutamate dehydrogenase (NAD(P)+): GLUD1 (118989320).
  Glutaryl-CoA <=> Crotonoyl-CoA. Glutaryl-CoA + Electron-transferring flavoprotein <=> Crotonoyl-CoA + Reduced electron-transferring flavoprotein + CO2 (R02488, EC 1.3.8.6). Catalysed by glutaryl-CoA dehydrogenase: GCDH (118984118).
  L-2-Aminoadipate <=> 2-Oxoadipate. L-2-Aminoadipate + 2-Oxoglutarate <=> 2-Oxoadipate + L-Glutamate (R01939, EC 2.6.1.39). Catalysed by kynurenine/2-aminoadipate aminotransferase: AADAT (118996845).
  Glycine <=> L-Serine. 5,10-Methylenetetrahydrofolate + Glycine + H2O <=> Tetrahydrofolate + L-Serine (R00945, EC 2.1.2.1). Catalysed by glycine hydroxymethyltransferase: SHMT2 (118975922), SHMT1 (119002709).
  L-Serine <=> Hydroxypyruvate. L-Serine + Glyoxylate <=> Hydroxypyruvate + Glycine (R00588, EC 2.6.1.45). Catalysed by alanine-glyoxylate transaminase / serine-glyoxylate transaminase / serine-pyruvate transaminase: AGXT (119003113).
  Hydroxypyruvate <=> D-Glycerate. D-Glycerate + NAD+ <=> Hydroxypyruvate + NADH + H+ (R01388, EC 1.1.1.81). Catalysed by glyoxylate/hydroxypyruvate reductase: GRHPR (118979617).
  D-Glycerate <=> 2-Phospho-D-glycerate. D-Glycerate + ATP <=> 2-Phospho-D-glycerate + ADP (R08572, EC 2.7.1.165). Catalysed by glycerate 2-kinase: GLYCTK (118993368).
  2-Phospho-D-glycerate <=> Phosphoenolpyruvate. 2-Phospho-D-glycerate <=> Phosphoenolpyruvate + H2O (R00658, EC 4.2.1.11). Catalysed by enolase 1/2/3: ENO1 (118998116), ENO3 (119001067), ENO2 (119002337).
  5-Carboxy-2-pentenoyl-CoA <=> (3S)-3-Hydroxyadipyl-CoA. 5-Carboxy-2-pentenoyl-CoA + H2O <=> (3S)-3-Hydroxyadipyl-CoA (R06942, EC 4.2.1.17). Catalysed by enoyl-CoA hydratase: ECHS1; enoyl-CoA hydratase / 3-hydroxyacyl-CoA dehydrogenase / 3,2-trans-enoyl-CoA isomerase: EHHADH; enoyl-CoA hydratase / long-chain 3-hydroxyacyl-CoA dehydrogenase: HADHA.
  (3S)-3-Hydroxyadipyl-CoA <=> 3-Oxoadipyl-CoA. (3S)-3-Hydroxyadipyl-CoA + NAD+ <=> 3-Oxoadipyl-CoA + NADH + H+ (R06941, EC 1.1.1.35). Catalysed by 3-hydroxyacyl-CoA dehydrogenase: HADH; enoyl-CoA hydratase / 3-hydroxyacyl-CoA dehydrogenase / 3,2-trans-enoyl-CoA isomerase: EHHADH.
  Oxaloacetate <=> L-Aspartate. L-Aspartate + 2-Oxoglutarate <=> Oxaloacetate + L-Glutamate (R00355, EC 2.6.1.1). Catalysed by aspartate aminotransferase, cytoplasmic: GOT1 (118990258), GOT1L1 (118993168); aspartate aminotransferase, mitochondrial: GOT2 (118983910).
  Pyruvate <=> L-Alanine. L-Alanine + 2-Oxoglutarate <=> Pyruvate + L-Glutamate (R00258, EC 2.6.1.2). Catalysed by alanine transaminase: GPT (118988838), GPT2 (119001155).
  Acetate <=> Acetyl-CoA. ATP + Acetate + CoA <=> AMP + Diphosphate + Acetyl-CoA (R00235, EC 6.2.1.1). Catalysed by acetyl-CoA synthetase: ACSS2 (118985400), ACSS1 (118993229).
  Formate + Tetrahydrofolate <=> 10-Formyltetrahydrofolate. Tetrahydrofolate + Formate + ATP <=> ADP + Orthophosphate + 10-Formyltetrahydrofolate (R00943, EC 6.3.4.3). Catalysed by methylenetetrahydrofolate dehydrogenase (NADP+) / methenyltetrahydrofolate cyclohydrolase / formyltetrahydrofolate synthetase: MTHFD1 (118976948).
  10-Formyltetrahydrofolate <=> 5,10-Methenyltetrahydrofolate. 5,10-Methenyltetrahydrofolate + H2O <=> 10-Formyltetrahydrofolate + H+ (R01655, EC 3.5.4.9). Catalysed by methylenetetrahydrofolate dehydrogenase (NADP+) / methenyltetrahydrofolate cyclohydrolase / formyltetrahydrofolate synthetase: MTHFD1.
  5,10-Methenyltetrahydrofolate <=> 5,10-Methylenetetrahydrofolate. 5,10-Methylenetetrahydrofolate + NADP+ <=> 5,10-Methenyltetrahydrofolate + NADPH (R01220, EC 1.5.1.5). Catalysed by methylenetetrahydrofolate dehydrogenase (NADP+) / methenyltetrahydrofolate cyclohydrolase / formyltetrahydrofolate synthetase: MTHFD1.
  (2R)-3-Sulfolactate <=> 3-Sulfopyruvate. (2R)-3-Sulfolactate + NAD+ <=> 3-Sulfopyruvate + NADH + H+ (R07136, EC 1.1.1.37). Catalysed by malate dehydrogenase: MDH1; malate dehydrogenase: MDH2.
  3-Oxopropanoate <=> Acetyl-CoA. 3-Oxopropanoate + CoA + NAD+ <=> Acetyl-CoA + CO2 + NADH + H+ (R00705, EC 1.2.1.18, 1.2.1.27). Catalysed by malonate-semialdehyde dehydrogenase (acetylating) / methylmalonate-semialdehyde dehydrogenase: ALDH6A1 (118976762).
  3-Oxopropanoate <=> Acetyl-CoA. 3-Oxopropanoate + CoA + NADP+ <=> Acetyl-CoA + CO2 + NADPH + H+ (R00706, EC 1.2.1.18). Catalysed by malonate-semialdehyde dehydrogenase (acetylating) / methylmalonate-semialdehyde dehydrogenase: ALDH6A1.
  Glycerone <=> Glycerone phosphate. ATP + Glycerone <=> ADP + Glycerone phosphate (R01011, EC 2.7.1.29). Catalysed by triose/dihydroxyacetone kinase / FAD-AMP lyase (cyclizing): TKFC (118996904).
  D-Fructose 6-phosphate <=> D-Fructose 1,6-bisphosphate. ATP + D-Fructose 6-phosphate <=> ADP + D-Fructose 1,6-bisphosphate (R00756, EC 2.7.1.11). Catalysed by 6-phosphofructokinase 1: PFKP (118977087), PFKM (118997453), PFKL (119000270).
  (S)-Malate <=> Pyruvate + CO2. (S)-Malate + NADP+ <=> Pyruvate + CO2 + NADPH + H+ (R00216, EC 1.1.1.40). Catalysed by malate dehydrogenase (oxaloacetate-decarboxylating)(NADP+): ME1 (118982399), ME3 (118984747).
  Sulfate <=> Adenylyl sulfate. ATP + Sulfate <=> Diphosphate + Adenylyl sulfate (R00529, EC 2.7.7.4). Catalysed by 3'-phosphoadenosine 5'-phosphosulfate synthase: PAPSS1 (118977096), PAPSS2 (118987935).
  Adenylyl sulfate <=> 3'-Phosphoadenylyl sulfate. ATP + Adenylyl sulfate <=> ADP + 3'-Phosphoadenylyl sulfate (R00509, EC 2.7.1.25). Catalysed by 3'-phosphoadenosine 5'-phosphosulfate synthase: PAPSS1, PAPSS2.
  Acetaldehyde <=> Acetate. Acetaldehyde + NAD+ + H2O <=> Acetate + NADH + H+ (R00710, EC 1.2.1.3). Catalysed by aldehyde dehydrogenase (NAD+): ALDH1B1 (118979740), 118981744, ALDH2 (118991102), ALDH3A2 (119002789); aldehyde dehydrogenase family 9 member A1: ALDH9A1 (118979265); aldehyde dehydrogenase family 7 member A1: ALDH7A1 (118974985).
  Acetaldehyde <=> Acetate. Acetaldehyde + NADP+ + H2O <=> Acetate + NADPH + H+ (R00711, EC 1.2.1.5). Catalysed by aldehyde dehydrogenase (NAD(P)+): ALDH3A1 (118976089), 118998380, ALDH3B1 (118998382).
  Ethylene oxide <=> Ethylene glycol. Ethylene oxide + H2O <=> Ethylene glycol (R05842, EC 3.3.2.10). Catalysed by soluble epoxide hydrolase / lipid-phosphate phosphatase: EPHX2 (118984357).
  Glycolate <=> Glyoxylate. Glycolate + NADP+ <=> Glyoxylate + NADPH + H+ (R00465, EC 1.1.1.79). Catalysed by glyoxylate/hydroxypyruvate reductase: GRHPR.
  Glycolate <=> Glyoxylate. Glycolate + Oxygen <=> Glyoxylate + Hydrogen peroxide (R00475, EC 1.1.3.15). Catalysed by (S)-2-hydroxy-acid oxidase: HAO2 (118981948), HAO1 (118990872).
  Succinate <=> Succinyl-CoA. ITP + Succinate + CoA <=> IDP + Orthophosphate + Succinyl-CoA (R00727, EC 6.2.1.4). Catalysed by succinyl-CoA synthetase alpha subunit: SUCLG1 (118982515); succinyl-CoA synthetase beta subunit: SUCLG2 (118983426), SUCLA2 (118994835).
  Pyruvate <=> Phosphoenolpyruvate. ATP + Pyruvate <=> ADP + Phosphoenolpyruvate (R00200, EC 2.7.1.40). Catalysed by pyruvate kinase: 118984120, PKM (118987787).
  Pyruvate <=> Acetyl-CoA. Pyruvate + CoA + NAD+ <=> Acetyl-CoA + CO2 + NADH + H+ (R00209, EC 1.2.1.104). Catalysed by pyruvate dehydrogenase E1 component subunit alpha: PDHA2 (118987076), PDHA1 (118987203); pyruvate dehydrogenase E1 component subunit beta: PDHB (118983387); dihydrolipoyl dehydrogenase: DLD (119003976); pyruvate dehydrogenase E2 component (dihydrolipoyllysine-residue acetyltransferase): DLAT (119000524).
  Succinate semialdehyde <=> Succinate. Succinate semialdehyde + NAD+ + H2O <=> Succinate + NADH + H+ (R00713, EC 1.2.1.24). Catalysed by succinate-semialdehyde dehydrogenase: ALDH5A1 (118990662).
  Oxaloacetate <=> Phosphoenolpyruvate. GTP + Oxaloacetate <=> GDP + Phosphoenolpyruvate + CO2 (R00431, EC 4.1.1.32). Catalysed by phosphoenolpyruvate carboxykinase (GTP): PCK2 (118980845), PCK1 (118996530).
  Oxaloacetate <=> Phosphoenolpyruvate. ITP + Oxaloacetate <=> IDP + Phosphoenolpyruvate + CO2 (R00726, EC 4.1.1.32). Catalysed by phosphoenolpyruvate carboxykinase (GTP): PCK2, PCK1.
  L-Glutamate <=> 2-Oxoglutarate. L-Glutamate + NAD+ + H2O <=> 2-Oxoglutarate + Ammonia + NADH + H+ (R00243, EC 1.4.1.3). Catalysed by glutamate dehydrogenase (NAD(P)+): GLUD1.
  2-Oxoglutarate <=> Succinyl-CoA. 2-Oxoglutarate + CoA + NAD+ <=> Succinyl-CoA + CO2 + NADH + H+ (R08549, EC 1.2.1.105). Catalysed by 2-oxoglutarate dehydrogenase E1 component: OGDH (118983470), OGDHL (118994132); dihydrolipoyl dehydrogenase: DLD; 2-oxoglutarate dehydrogenase E2 component (dihydrolipoamide succinyltransferase): DLST (118976611).
  L-Glutamate <=> 4-Aminobutanoate. L-Glutamate <=> 4-Aminobutanoate + CO2 (R00261, EC 4.1.1.15). Catalysed by glutamate decarboxylase: GAD2 (118980559), GAD1 (118985717).
  4-Aminobutanoate <=> Succinate semialdehyde. 4-Aminobutanoate + 2-Oxoglutarate <=> Succinate semialdehyde + L-Glutamate (R01648, EC 2.6.1.19). Catalysed by 4-aminobutyrate aminotransferase / (S)-3-amino-2-methylpropionate transaminase: ABAT (118975827).
  L-Glutamate <=> L-Glutamyl-tRNA(Glu). tRNA(Glu) + L-Glutamate + ATP <=> L-Glutamyl-tRNA(Glu) + Diphosphate + AMP (R05578, EC 6.1.1.17). Catalysed by glutamyl-tRNA synthetase: EARS2 (119003993); bifunctional glutamyl/prolyl-tRNA synthetase: EPRS1 (119003126).
  5-Aminolevulinate <=> Porphobilinogen. 2 5-Aminolevulinate <=> Porphobilinogen + 2 H2O (R00036, EC 4.2.1.24). Catalysed by porphobilinogen synthase: ALAD (118995941).
  Porphobilinogen <=> Hydroxymethylbilane. 4 Porphobilinogen + H2O <=> Hydroxymethylbilane + 4 Ammonia (R00084, EC 2.5.1.61). Catalysed by hydroxymethylbilane synthase: HMBS (119001916).
  Hydroxymethylbilane <=> Uroporphyrinogen III. Hydroxymethylbilane <=> Uroporphyrinogen III + H2O (R03165, EC 4.2.1.75). Catalysed by uroporphyrinogen-III synthase: UROS (118990554).
  Isocitrate <=> 2-Oxoglutarate. Isocitrate + NAD+ <=> 2-Oxoglutarate + CO2 + NADH + H+ (R00709, EC 1.1.1.41). Catalysed by isocitrate dehydrogenase (NAD+): IDH3B (118985615), IDH3A (118991863), IDH3G (118994293).
  3-Phospho-D-glycerate <=> 3-Phosphonooxypyruvate. 3-Phospho-D-glycerate + NAD+ <=> 3-Phosphonooxypyruvate + NADH + H+ (R01513, EC 1.1.1.95). Catalysed by D-3-phosphoglycerate dehydrogenase / 2-oxoglutarate reductase: PHGDH (118981934).
  D-Ribose 5-phosphate <=> 5-Phospho-alpha-D-ribose 1-diphosphate. ATP + D-Ribose 5-phosphate <=> AMP + 5-Phospho-alpha-D-ribose 1-diphosphate (R01049, EC 2.7.6.1). Catalysed by ribose-phosphate pyrophosphokinase: 118982324, PRPS2 (118987226), PRPS1 (118998546).
  L-Pipecolate <=> (S)-2,3,4,5-Tetrahydropyridine-2-carboxylate. L-Pipecolate + Oxygen <=> (S)-2,3,4,5-Tetrahydropyridine-2-carboxylate + Hydrogen peroxide (R02204, EC 1.5.3.7). Catalysed by sarcosine oxidase / L-pipecolate oxidase: PIPOX (119003608).
  L-2-Aminoadipate 6-semialdehyde <=> L-2-Aminoadipate. L-2-Aminoadipate 6-semialdehyde + NAD+ + H2O <=> L-2-Aminoadipate + NADH + H+ (R03102, EC 1.2.1.31). Catalysed by aldehyde dehydrogenase family 7 member A1: ALDH7A1.
  L-2-Aminoadipate 6-semialdehyde <=> L-2-Aminoadipate. L-2-Aminoadipate 6-semialdehyde + NADP+ + H2O <=> L-2-Aminoadipate + NADPH + H+ (R03103, EC 1.2.1.31). Catalysed by aldehyde dehydrogenase family 7 member A1: ALDH7A1.
  L-Serine <=> 5,10-Methylenetetrahydromethanopterin. L-Serine + 5,6,7,8-Tetrahydromethanopterin <=> 5,10-Methylenetetrahydromethanopterin + Glycine + H2O (R09099, EC 2.1.2.1). Catalysed by glycine hydroxymethyltransferase: SHMT2, SHMT1.
  2-Phospho-D-glycerate <=> 3-Phospho-D-glycerate (R01518, EC 5.4.2.11). Catalysed by 2,3-bisphosphoglycerate-dependent phosphoglycerate mutase: PGAM2 (118983456), PGAM1 (118990284); bisphosphoglycerate/phosphoglycerate mutase: BPGM (118989129).
  alpha-D-Glucose 6-phosphate <=> beta-D-Fructose 6-phosphate (R02740, EC 5.3.1.9). Catalysed by glucose-6-phosphate isomerase: GPI.
  Homogentisate <=> 4-Maleylacetoacetate. Homogentisate + Oxygen <=> 4-Maleylacetoacetate (R02519, EC 1.13.11.5). Catalysed by homogentisate 1,2-dioxygenase: HGD (118986601).
  4-Maleylacetoacetate <=> 4-Fumarylacetoacetate (R03181, EC 5.2.1.2). Catalysed by maleylacetoacetate isomerase: 118976839, 118976918.
  3-Fumarylpyruvate <=> Fumarate + Pyruvate. 3-Fumarylpyruvate + H2O <=> Fumarate + Pyruvate (R01085, EC 3.7.1.5). Catalysed by acylpyruvate hydrolase: FAHD1 (118978888).
  Gentisate aldehyde <=> 2,5-Dihydroxybenzoate. 2,5-Dihydroxybenzoate + Hydrogen peroxide <=> Gentisate aldehyde + Oxygen + H2O (R02657, EC 1.2.3.1). Catalysed by aldehyde oxidase: 118985255, AOX1 (118985256).
  S-(Hydroxymethyl)glutathione <=> S-Formylglutathione. S-(Hydroxymethyl)glutathione + NAD+ <=> S-Formylglutathione + NADH + H+ (R06983, EC 1.1.1.284). Catalysed by S-(hydroxymethyl)glutathione dehydrogenase / alcohol dehydrogenase: ADH5 (118982182).
  S-Formylglutathione <=> Formate. S-Formylglutathione + H2O <=> Formate + Glutathione (R00527, EC 3.1.2.12). Catalysed by S-formylglutathione hydrolase: ESD (118994843).
  5-Methyltetrahydrofolate <=> 5,10-Methylenetetrahydrofolate. 5-Methyltetrahydrofolate + NADP+ <=> 5,10-Methylenetetrahydrofolate + NADPH + H+ (R01224, EC 1.5.1.53). Catalysed by methylenetetrahydrofolate reductase (NADPH): MTHFR (118986343).
  D-Gluconic acid <=> 6-Phospho-D-gluconate. ATP + D-Gluconic acid <=> ADP + 6-Phospho-D-gluconate (R01737, EC 2.7.1.12). Catalysed by gluconokinase: IDNK (118979692).
  Xanthine <=> Urate. Xanthine + NAD+ + H2O <=> Urate + NADH + H+ (R02103, EC 1.17.1.4). Catalysed by xanthine dehydrogenase/oxidase: XDH (119001296).
  Urate <=> 5-Hydroxyisourate. Urate + Oxygen + H2O <=> 5-Hydroxyisourate + Hydrogen peroxide (R02106, EC 1.7.3.3). Catalysed by urate oxidase: 118997369.
  5-Hydroxyisourate <=> 5-Hydroxy-2-oxo-4-ureido-2,5-dihydro-1H-imidazole-5-carboxylate. 5-Hydroxyisourate + H2O <=> 5-Hydroxy-2-oxo-4-ureido-2,5-dihydro-1H-imidazole-5-carboxylate (R06601, EC 3.5.2.17). Catalysed by 5-hydroxyisourate hydrolase: 119001194.
  Allantoate <=> (S)-Ureidoglycolate + Urea. Allantoate + H2O <=> (S)-Ureidoglycolate + Urea (R02422, EC 3.5.3.4). Catalysed by allantoicase: ALLC (118988948).
  Ammonia <=> L-Glutamine. ATP + L-Glutamate + Ammonia <=> ADP + Orthophosphate + L-Glutamine (R00253, EC 6.3.1.2). Catalysed by glutamine synthetase: GLUL (118979141).
  1,3,7-Trimethyluric acid <=> 3,6,8-Trimethylallantoin. 1,3,7-Trimethyluric acid + Oxygen + 2 H2O <=> 3,6,8-Trimethylallantoin + CO2 + Hydrogen peroxide (R07981, EC 1.7.3.3). Catalysed by urate oxidase: 118997369.
  3'-Phosphoadenylyl sulfate <=> Adenylyl sulfate. 3'-Phosphoadenylyl sulfate + H2O <=> Adenylyl sulfate + Orthophosphate (R00508, EC 3.1.3.7). Catalysed by 3'(2'), 5'-bisphosphate nucleotidase: BPNT1 (119003170); Golgi-resident PAP phosphatase: BPNT2 (118974992).
  Sulfite <=> Sulfate. Sulfite + Oxygen + H2O <=> Sulfate + Hydrogen peroxide (R00533, EC 1.8.3.1). Catalysed by sulfite oxidase: SUOX (118975927).
  Hydrogen sulfide <=> S-Sulfanylglutathione. Hydrogen sulfide + Glutathione + Quinone <=> S-Sulfanylglutathione + Hydroquinone (R11929, EC 1.8.5.8). Catalysed by eukaryotic sulfide quinone oxidoreductase: SQOR (118992588).
  Methanethiol <=> Hydrogen sulfide. Methanethiol + Oxygen + H2O <=> Hydrogen sulfide + Formaldehyde + Hydrogen peroxide (R01851, EC 1.8.3.4). Catalysed by methanethiol oxidase: SELENBP1 (118996817).
  Thiosulfate <=> Sulfite. Thiosulfate + Cyanide ion <=> Sulfite + Thiocyanate (R01931, EC 2.8.1.1). Catalysed by thiosulfate/3-mercaptopyruvate sulfurtransferase: TST (119002148), MPST (119002149).
  Carbamoyl phosphate <=> Ammonia + CO2. 2 ATP + Ammonia + CO2 + H2O <=> 2 ADP + Orthophosphate + Carbamoyl phosphate (R00149, EC 6.3.4.16). Catalysed by carbamoyl-phosphate synthase (ammonia): CPS1 (118984231).
  D-Glucose 1-phosphate <=> UDP-glucose. UTP + D-Glucose 1-phosphate <=> Diphosphate + UDP-glucose (R00289, EC 2.7.7.9). Catalysed by UTP--glucose-1-phosphate uridylyltransferase: UGP2 (118988435).
  UDP-glucose <=> UDP-glucuronate. UDP-glucose + H2O + 2 NAD+ <=> UDP-glucuronate + 2 NADH + 2 H+ (R00286, EC 1.1.1.22). Catalysed by UDPglucose 6-dehydrogenase: UGDH (118999634).
  O-Phospho-L-serine <=> L-Serine. O-Phospho-L-serine + H2O <=> L-Serine + Orthophosphate (R00582, EC 3.1.3.3). Catalysed by phosphoserine phosphatase: PSPH (118976262).
  Ethanol <=> Acetaldehyde. Ethanol + NADP+ <=> Acetaldehyde + NADPH + H+ (R00746, EC 1.1.1.2). Catalysed by alcohol dehydrogenase (NADP+): AKR1A1 (118982441), 118988281.
  Ethanol <=> Acetaldehyde. Ethanol + NAD+ <=> Acetaldehyde + NADH + H+ (R00754, EC 1.1.1.1). Catalysed by S-(hydroxymethyl)glutathione dehydrogenase / alcohol dehydrogenase: ADH5.
  D-Fructose <=> D-Fructose 1-phosphate. ATP + D-Fructose <=> ADP + D-Fructose 1-phosphate (R00866, EC 2.7.1.3). Catalysed by ketohexokinase: KHK (119001354).
  D-Fructose 1-phosphate <=> Glycerone phosphate. D-Fructose 1-phosphate <=> Glycerone phosphate + D-Glyceraldehyde (R02568, EC 4.1.2.13). Catalysed by fructose-bisphosphate aldolase, class I: ALDOB, ALDOA, ALDOC.
  alpha-D-Glucose <=> beta-D-Glucose (R01602, EC 5.1.3.3). Catalysed by aldose 1-epimerase: GALM (119001223).
  D-Glucono-1,5-lactone <=> D-Gluconic acid. D-Glucono-1,5-lactone + H2O <=> D-Gluconic acid (R01519, EC 3.1.1.17). Catalysed by gluconolactonase: RGN (118998288).
  beta-D-Glucose <=> beta-D-Glucose 6-phosphate. ATP + beta-D-Glucose <=> ADP + beta-D-Glucose 6-phosphate (R01600, EC 2.7.1.1, 2.7.1.2). Catalysed by hexokinase: HK1 (118975417), HKDC1 (118975418), HK3 (118999734), HK2 (119000113); glucokinase: GCK (118983459).
  beta-D-Glucose <=> beta-D-Glucose 6-phosphate. beta-D-Glucose + ADP <=> beta-D-Glucose 6-phosphate + AMP (R09086, EC 2.7.1.147). Catalysed by ADP-dependent glucokinase: ADPGK (118987779).
  alpha-D-Glucose <=> alpha-D-Glucose 6-phosphate. ATP + alpha-D-Glucose <=> ADP + alpha-D-Glucose 6-phosphate (R01786, EC 2.7.1.1, 2.7.1.2). Catalysed by hexokinase: HK1, HKDC1, HK3, HK2; glucokinase: GCK.
  alpha-D-Glucose <=> alpha-D-Glucose 6-phosphate. alpha-D-Glucose + ADP <=> alpha-D-Glucose 6-phosphate + AMP (R09085, EC 2.7.1.147). Catalysed by ADP-dependent glucokinase: ADPGK.
  D-Glucose 1-phosphate <=> alpha-D-Glucose 6-phosphate (R00959, EC 5.4.2.2). Catalysed by phosphoglucomutase: PGM1 (118985103); phosphoglucomutase / phosphopentomutase: PGM2 (118999651).
  Butanoyl-CoA <=> Crotonoyl-CoA. Butanoyl-CoA + FAD <=> FADH2 + Crotonoyl-CoA (R01175, EC 1.3.8.1). Catalysed by butyryl-CoA dehydrogenase: ACADS (118991187).
  Benzoyl phosphate <=> Benzoate. Benzoyl phosphate + H2O <=> Benzoate + Orthophosphate (R01421, EC 3.6.1.7). Catalysed by acylphosphatase: ACYP1 (118976797), ACYP2 (118988378).
  Pyridoxal <=> 4-Pyridoxate. Pyridoxal + Oxygen + H2O <=> 4-Pyridoxate + Hydrogen peroxide (R01709, EC 1.2.3.1). Catalysed by aldehyde oxidase: 118985255, AOX1.
  Pyridoxamine <=> Pyridoxal. Pyridoxamine + H2O + Oxygen <=> Pyridoxal + Ammonia + Hydrogen peroxide (R01710, EC 1.4.3.5). Catalysed by pyridoxamine 5'-phosphate oxidase: PNPO (118978191).
  Pyridoxine <=> Pyridoxal. Pyridoxine + Oxygen <=> Pyridoxal + Hydrogen peroxide (R01711, EC 1.4.3.5). Catalysed by pyridoxamine 5'-phosphate oxidase: PNPO.
  (S)-Lactate <=> Pyruvate. (S)-Lactate + NAD+ <=> Pyruvate + NADH + H+ (R00703, EC 1.1.1.27). Catalysed by L-lactate dehydrogenase: LDHB (118978428), 118978744, LDHA (118983081), 118983082, 118985857, 118992470, 119000583.
  epsilon-Caprolactone <=> 6-Hydroxyhexanoic acid. epsilon-Caprolactone + H2O <=> 6-Hydroxyhexanoic acid (R03751, EC 3.1.1.17). Catalysed by gluconolactonase: RGN.
  6-Hydroxyhexanoic acid <=> Adipate semialdehyde. 6-Hydroxyhexanoic acid + NADP+ <=> Adipate semialdehyde + NADPH + H+ (R05231, EC 1.1.1.2). Catalysed by alcohol dehydrogenase (NADP+): AKR1A1, 118988281.
  3-Hydroxy-3-(4-methylpent-3-en-1-yl)glutaryl-CoA <=> 7-Methyl-3-oxo-6-octenoyl-CoA. 3-Hydroxy-3-(4-methylpent-3-en-1-yl)glutaryl-CoA <=> 7-Methyl-3-oxo-6-octenoyl-CoA + Acetate (R08090, EC 4.1.3.4). Catalysed by hydroxymethylglutaryl-CoA lyase: HMGCL (118977815), HMGCLL1 (118993835).
  3-Hydroxy-5-methylhex-4-enoyl-CoA <=> 5-Methyl-3-oxo-4-hexenoyl-CoA. 3-Hydroxy-5-methylhex-4-enoyl-CoA + NAD+ <=> 5-Methyl-3-oxo-4-hexenoyl-CoA + NADH + H+ (R08094, EC 1.1.1.35). Catalysed by 3-hydroxyacyl-CoA dehydrogenase: HADH.
  O-Phospho-L-serine <=> 3-Phosphonooxypyruvate. O-Phospho-L-serine + 2-Oxoglutarate <=> 3-Phosphonooxypyruvate + L-Glutamate (R04173, EC 2.6.1.52). Catalysed by phosphoserine aminotransferase: 118976062, 118983185.
  Protoanemonin <=> cis-Acetylacrylate. Protoanemonin + H2O <=> cis-Acetylacrylate (R05510, EC 3.1.1.45). Catalysed by carboxymethylenebutenolidase: 118984770, CMBL (118998683).
  cis-4-Carboxymethylenebut-2-en-4-olide <=> 2-Maleylacetate. cis-4-Carboxymethylenebut-2-en-4-olide + H2O <=> 2-Maleylacetate (R03893, EC 3.1.1.45). Catalysed by carboxymethylenebutenolidase: 118984770, CMBL.
  Chloroacetaldehyde <=> Chloroacetic acid. Chloroacetaldehyde + NAD+ + H2O <=> Chloroacetic acid + NADH + H+ (R05286, EC 1.2.1.3). Catalysed by aldehyde dehydrogenase (NAD+): ALDH1B1, 118981744, ALDH2, ALDH3A2.
  trans-3-Chloro-2-propene-1-ol <=> trans-3-Chloroallyl aldehyde. trans-3-Chloro-2-propene-1-ol + NAD+ <=> trans-3-Chloroallyl aldehyde + NADH + H+ (R05233, EC 1.1.1.1). Catalysed by S-(hydroxymethyl)glutathione dehydrogenase / alcohol dehydrogenase: ADH5.
  trans-3-Chloroallyl aldehyde <=> trans-3-Chloroacrylic acid. trans-3-Chloroallyl aldehyde + H2O <=> trans-3-Chloroacrylic acid + 2 H+ (R05237, EC 1.2.1.3). Catalysed by aldehyde dehydrogenase (NAD+): ALDH1B1, 118981744, ALDH2, ALDH3A2.
  cis-3-Chloro-2-propene-1-ol <=> cis-3-Chloroallyl aldehyde. cis-3-Chloro-2-propene-1-ol + NAD+ <=> cis-3-Chloroallyl aldehyde + NADH + H+ (R05234, EC 1.1.1.1). Catalysed by S-(hydroxymethyl)glutathione dehydrogenase / alcohol dehydrogenase: ADH5.
  cis-3-Chloroallyl aldehyde <=> cis-3-Chloroacrylic acid. cis-3-Chloroallyl aldehyde + H2O <=> cis-3-Chloroacrylic acid + 2 H+ (R05238, EC 1.2.1.3). Catalysed by aldehyde dehydrogenase (NAD+): ALDH1B1, 118981744, ALDH2, ALDH3A2.
  Phenylacetaldehyde <=> Phenylacetic acid. Phenylacetaldehyde + NAD+ + H2O <=> Phenylacetic acid + NADH + H+ (R02536, EC 1.2.1.5). Catalysed by aldehyde dehydrogenase (NAD(P)+): ALDH3A1, 118998380, ALDH3B1.
  Phenylacetaldehyde <=> Phenylacetic acid. Phenylacetaldehyde + NADP+ + H2O <=> Phenylacetic acid + NADPH + H+ (R02537, EC 1.2.1.5). Catalysed by aldehyde dehydrogenase (NAD(P)+): ALDH3A1, 118998380, ALDH3B1.
  cis-2-Chloro-4-carboxymethylenebut-2-en-1,4-olide <=> 2-Chloromaleylacetate. cis-2-Chloro-4-carboxymethylenebut-2-en-1,4-olide + H2O <=> 2-Chloromaleylacetate (R05511, EC 3.1.1.45). Catalysed by carboxymethylenebutenolidase: 118984770, CMBL.
  trans-4-Carboxymethylenebut-2-en-4-olide <=> 2-Maleylacetate. trans-4-Carboxymethylenebut-2-en-4-olide + H2O <=> 2-Maleylacetate (R06838, EC 3.1.1.45). Catalysed by carboxymethylenebutenolidase: 118984770, CMBL.
  2,5-Dichloro-carboxymethylenebut-2-en-4-olide <=> 2,5-Dichloro-4-oxohex-2-enedioate. 2,5-Dichloro-carboxymethylenebut-2-en-4-olide + H2O <=> 2,5-Dichloro-4-oxohex-2-enedioate (R06835, EC 3.1.1.45). Catalysed by carboxymethylenebutenolidase: 118984770, CMBL.
  1-Hydroxymethylnaphthalene <=> 1-Naphthaldehyde. 1-Hydroxymethylnaphthalene + NAD+ <=> 1-Naphthaldehyde + NADH + H+ (R06917, EC 1.1.1.1). Catalysed by S-(hydroxymethyl)glutathione dehydrogenase / alcohol dehydrogenase: ADH5.
  (2-Naphthyl)methanol <=> 2-Naphthaldehyde. (2-Naphthyl)methanol + NAD+ <=> 2-Naphthaldehyde + NADH + H+ (R06927, EC 1.1.1.1). Catalysed by S-(hydroxymethyl)glutathione dehydrogenase / alcohol dehydrogenase: ADH5.
  2,4-Diamino-6-nitrotoluene <=> 4-Acetamido-2-amino-6-nitrotoluene. 2,4-Diamino-6-nitrotoluene + Acetyl-CoA <=> 4-Acetamido-2-amino-6-nitrotoluene + CoA (R08036, EC 2.3.1.5). Catalysed by arylamine N-acetyltransferase: 118984275.
  5-Fluoromuconolactone <=> 2-Maleylacetate. 5-Fluoromuconolactone + H2O <=> 2-Maleylacetate + Hydrofluoric acid (R08120, EC 3.1.1.45). Catalysed by carboxymethylenebutenolidase: 118984770, CMBL.
  4-Fluoromuconolactone <=> 2-Maleylacetate. 4-Fluoromuconolactone + H2O <=> 2-Maleylacetate + Hydrofluoric acid (R08121, EC 3.1.1.45). Catalysed by carboxymethylenebutenolidase: 118984770, CMBL.
  L-Fuconate <=> 2-Dehydro-3-deoxy-L-fuconate. L-Fuconate <=> 2-Dehydro-3-deoxy-L-fuconate + H2O (R03688, EC 4.2.1.68). Catalysed by L-fuconate dehydratase: ENOSF1 (118976835).
  2,3,5-Trichlorodienelactone <=> 2,3,5-Trichloromaleylacetate. 2,3,5-Trichlorodienelactone + H2O <=> 2,3,5-Trichloromaleylacetate (R09136, EC 3.1.1.45). Catalysed by carboxymethylenebutenolidase: 118984770, CMBL.
  3-Chloro-2-methyldienelactone <=> 3-Chloro-2-methylmaleylacetate. 3-Chloro-2-methyldienelactone + H2O <=> 3-Chloro-2-methylmaleylacetate (R09220, EC 3.1.1.45). Catalysed by carboxymethylenebutenolidase: 118984770, CMBL.
  2-Chloro-5-methyl-cis-dienelactone <=> 2-Chloro-5-methylmaleylacetate. 2-Chloro-5-methyl-cis-dienelactone + H2O <=> 2-Chloro-5-methylmaleylacetate (R09222, EC 3.1.1.45). Catalysed by carboxymethylenebutenolidase: 118984770, CMBL.

Other genes on the map:
  AMACR (118998758): alpha-methylacyl-CoA racemase [K01796; EC 5.1.99.4]
  PDHX (118983167): dihydrolipoamide dehydrogenase-binding protein of pyruvate dehydrogenase complex [K13997]

Modules complete in this genome:
  Pentose phosphate pathway (Pentose phosphate cycle) (M00004)
  Pentose phosphate pathway, oxidative phase, glucose-6P => ribulose-5P (M00006)
  Pentose phosphate pathway, non-oxidative phase, fructose-6P => ribose-5P (M00007)
